Pathway: Biosynthesis of cofactors - Halorussus salilacus
KEGG pathway hayc01240
Organism: Halorussus salilacus (Prokaryotes > Archaea > Methanobacteriota > Halorussus)
Projected from a reference pathway through KEGG orthologs, so not all of it need apply to this organism.
Class: Pathway map

Coenzyme A biosynthesis, archaea, 2-oxoisovalerate => 4-phosphopantoate => CoA (module M00914, complete in this genome)
(1) 3-Methyl-2-oxobutanoic acid => 2-Dehydropantoate. 5,10-Methylenetetrahydrofolate + 3-Methyl-2-oxobutanoic acid + H2O <=> Tetrahydrofolate + 2-Dehydropantoate (R01226, EC 2.1.2.11). Catalysed by 3-methyl-2-oxobutanoate hydroxymethyltransferase: panB (NGM10_13560).
(2) 2-Dehydropantoate => (R)-Pantoate. (R)-Pantoate + NADP+ <=> 2-Dehydropantoate + NADPH + H+ (R02472, EC 1.1.1.169). Catalysed by 2-dehydropantoate 2-reductase: NGM10_08660.
(3) (R)-Pantoate => (R)-4-Phosphopantoate. ATP + (R)-Pantoate <=> ADP + (R)-4-Phosphopantoate (R09378, EC 2.7.1.169). Catalysed by pantoate kinase: NGM10_04255, NGM10_05350.
(4) (R)-4-Phosphopantoate => D-4'-Phosphopantothenate. ATP + (R)-4-Phosphopantoate + beta-Alanine <=> AMP + Diphosphate + D-4'-Phosphopantothenate (R09379, EC 6.3.2.36). Catalysed by 4-phosphopantoate---beta-alanine ligase: NGM10_05360.
(5) D-4'-Phosphopantothenate => (R)-4'-Phosphopantothenoyl-L-cysteine. CTP + D-4'-Phosphopantothenate + L-Cysteine <=> CMP + Diphosphate + (R)-4'-Phosphopantothenoyl-L-cysteine (R04231, EC 6.3.2.5). Catalysed by phosphopantothenoylcysteine decarboxylase / phosphopantothenate---cysteine ligase: coaBC (NGM10_02790).
(6) (R)-4'-Phosphopantothenoyl-L-cysteine => Pantetheine 4'-phosphate. (R)-4'-Phosphopantothenoyl-L-cysteine <=> Pantetheine 4'-phosphate + CO2 (R03269, EC 4.1.1.36). Catalysed by phosphopantothenoylcysteine decarboxylase / phosphopantothenate---cysteine ligase: coaBC.
(7) Pantetheine 4'-phosphate => Dephospho-CoA. ATP + Pantetheine 4'-phosphate <=> Diphosphate + Dephospho-CoA (R03035, EC 2.7.7.3). Catalysed by pantetheine-phosphate adenylyltransferase: NGM10_14820.
(8) Dephospho-CoA => CoA. GTP + Dephospho-CoA <=> GDP + CoA (R12608, EC 2.7.1.237). Catalysed by GTP-dependent dephospho-CoA kinase: NGM10_10535.

De novo pyrimidine biosynthesis, glutamine (+ PRPP) => UMP (module M00051, complete in this genome)
(1) L-Glutamine => Carbamoyl phosphate. 2 ATP + L-Glutamine + HCO3- + H2O <=> 2 ADP + Orthophosphate + L-Glutamate + Carbamoyl phosphate (R00575, EC 6.3.5.5). Catalysed by carbamoyl-phosphate synthase large subunit: carB (NGM10_11085); carbamoyl-phosphate synthase small subunit: carA (NGM10_12605).
(2) Carbamoyl phosphate => N-Carbamoyl-L-aspartate. Carbamoyl phosphate + L-Aspartate <=> Orthophosphate + N-Carbamoyl-L-aspartate (R01397, EC 2.1.3.2). Catalysed by aspartate carbamoyltransferase catalytic subunit: pyrB (NGM10_15030); aspartate carbamoyltransferase regulatory subunit: pyrI (NGM10_15025).
(3) N-Carbamoyl-L-aspartate => (S)-Dihydroorotate. (S)-Dihydroorotate + H2O <=> N-Carbamoyl-L-aspartate (R01993, EC 3.5.2.3). Catalysed by dihydroorotase: NGM10_07190.
(4) (S)-Dihydroorotate => Orotate. (S)-Dihydroorotate + Quinone <=> Orotate + Hydroquinone (R01868, EC 1.3.5.2). Catalysed by dihydroorotate dehydrogenase: NGM10_08425.
(5) Orotate + 5-Phospho-alpha-D-ribose 1-diphosphate => Orotidine 5'-phosphate. Orotidine 5'-phosphate + Diphosphate <=> Orotate + 5-Phospho-alpha-D-ribose 1-diphosphate (R01870, EC 2.4.2.10). Catalysed by orotate phosphoribosyltransferase: pyrE (NGM10_09085).
(6) Orotidine 5'-phosphate => UMP. Orotidine 5'-phosphate <=> UMP + CO2 (R00965, EC 4.1.1.23). Catalysed by orotidine-5'-phosphate decarboxylase: pyrF (NGM10_04260), pyrF (NGM10_13025).

F420 biosynthesis, archaea (module M00378, complete in this genome)
(1) 5-Amino-6-(1-D-ribitylamino)uracil => 5-Amino-5-(4-hydroxybenzyl)-6-(D-ribitylimino)-5,6-dihydrouracil. 5-Amino-6-(1-D-ribitylamino)uracil + L-Tyrosine + S-Adenosyl-L-methionine <=> 5-Amino-5-(4-hydroxybenzyl)-6-(D-ribitylimino)-5,6-dihydrouracil + Iminoglycine + L-Methionine + 5'-Deoxyadenosine (R12161, EC 2.5.1.147). Catalysed by 5-amino-6-(D-ribitylamino)uracil---L-tyrosine 4-hydroxyphenyl transferase: cofH (NGM10_11460).
(2) 5-Amino-5-(4-hydroxybenzyl)-6-(D-ribitylimino)-5,6-dihydrouracil => 7,8-Didemethyl-8-hydroxy-5-deazariboflavin. 5-Amino-5-(4-hydroxybenzyl)-6-(D-ribitylimino)-5,6-dihydrouracil + S-Adenosyl-L-methionine <=> 7,8-Didemethyl-8-hydroxy-5-deazariboflavin + Ammonia + L-Methionine + 5'-Deoxyadenosine (R12162, EC 4.3.1.32). Catalysed by 7,8-didemethyl-8-hydroxy-5-deazariboflavin synthase: cofG (NGM10_11450).
(3) New starting compound: (2S)-2-Phospholactate => (2S)-Lactyl-2-diphospho-5'-guanosine. (2S)-2-Phospholactate + GTP <=> (2S)-Lactyl-2-diphospho-5'-guanosine + Diphosphate (R09397, EC 2.7.7.68). Catalysed by 2-phospho-L-lactate/phosphoenolpyruvate guanylyltransferase: cofC (NGM10_11345).
(4) (2S)-Lactyl-2-diphospho-5'-guanosine + 7,8-Didemethyl-8-hydroxy-5-deazariboflavin => Coenzyme F420-0. 7,8-Didemethyl-8-hydroxy-5-deazariboflavin + (2S)-Lactyl-2-diphospho-5'-guanosine <=> Coenzyme F420-0 + GMP (R09398, EC 2.7.8.28). Catalysed by LPPG:FO 2-phospho-L-lactate transferase: cofD (NGM10_13805).
(5) Coenzyme F420-0 => Coenzyme F420-1. Coenzyme F420-0 + GTP + L-Glutamate <=> Coenzyme F420-1 + GDP + Orthophosphate (R09399, EC 6.3.2.31). Catalysed by coenzyme F420-0:L-glutamate ligase / coenzyme F420-1:gamma-L-glutamate ligase: NGM10_10020.
(6) Coenzyme F420-1 => Coenzyme F420. Coenzyme F420-1 + GTP + L-Glutamate <=> Coenzyme F420 + GDP + Orthophosphate (R09400, EC 6.3.2.34). Catalysed by coenzyme F420-0:L-glutamate ligase / coenzyme F420-1:gamma-L-glutamate ligase: NGM10_10020.

Pyrimidine ribonucleotide biosynthesis, UMP => UDP/UTP,CDP/CTP (module M00052, complete in this genome)
(1) UMP <=> UDP. ATP + UMP <=> ADP + UDP (R00158, EC 2.7.4.22). Catalysed by uridylate kinase: pyrH (NGM10_10665).
(2) UDP <=> UTP. ATP + UDP <=> ADP + UTP (R00156, EC 2.7.4.6). Catalysed by nucleoside-diphosphate kinase: ndk (NGM10_14625).
(3) UTP => CTP. ATP + UTP + Ammonia <=> ADP + Orthophosphate + CTP (R00571, EC 6.3.4.2). Catalysed by CTP synthase: pyrG (NGM10_10995). Alternatively: ATP + UTP + L-Glutamine + H2O <=> ADP + Orthophosphate + CTP + L-Glutamate (R00573, EC 6.3.4.2). Catalysed by CTP synthase: pyrG.
(4) CTP <=> CDP. ATP + CDP <=> ADP + CTP (R00570, EC 2.7.4.6). Catalysed by nucleoside-diphosphate kinase: ndk.

Molybdenum cofactor biosynthesis, GTP => molybdenum cofactor (module M00880, complete in this genome)
(1) GTP => (8S)-3',8-Cyclo-7,8-dihydroguanosine 5'-triphosphate. GTP + S-Adenosyl-L-methionine + Reduced acceptor <=> (8S)-3',8-Cyclo-7,8-dihydroguanosine 5'-triphosphate + 5'-Deoxyadenosine + L-Methionine + Acceptor (R09394, EC 4.1.99.22). Catalysed by GTP 3',8-cyclase: moaA (NGM10_02630).
(2) (8S)-3',8-Cyclo-7,8-dihydroguanosine 5'-triphosphate => Precursor Z. (8S)-3',8-Cyclo-7,8-dihydroguanosine 5'-triphosphate + H2O <=> Precursor Z + Diphosphate (R11372, EC 4.6.1.17). Catalysed by cyclic pyranopterin monophosphate synthase: moaC (NGM10_14380).
(3) Precursor Z => Molybdopterin. Precursor Z + 2 Thiocarboxy-[sulfur-carrier protein] <=> Molybdopterin + 2 Sulfur-carrier protein (R09395, EC 2.8.1.12). Catalysed by molybdopterin synthase catalytic subunit: NGM10_10660.
(4) Molybdopterin => Adenylated molybdopterin. ATP + Molybdopterin <=> Diphosphate + Adenylated molybdopterin (R09726, EC 2.7.7.75). Catalysed by molybdopterin adenylyltransferase: NGM10_11065.
(5) Adenylated molybdopterin => Molybdoenzyme molybdenum cofactor. Adenylated molybdopterin + Molybdate <=> Molybdoenzyme molybdenum cofactor + AMP + H2O (R09735, EC 2.10.1.1). Catalysed by molybdopterin molybdotransferase: NGM10_12070, NGM10_12075.

Thiamine biosynthesis, archaea, AIR (+ NAD+) => TMP/TPP (module M00896, complete in this genome)
(1) Glycine + NAD+ => ADP-5-ethyl-4-methylthiazole-2-carboxylate. NAD+ + Glycine + Hydrogen sulfide <=> Nicotinamide + ADP-5-ethyl-4-methylthiazole-2-carboxylate + 3 H2O (R12026, EC 2.4.2.59). Catalysed by sulfide-dependent adenosine diphosphate thiazole synthase: NGM10_05370.
(2) ADP-5-ethyl-4-methylthiazole-2-carboxylate => 2-(2-Carboxy-4-methylthiazol-5-yl)ethyl phosphate. Reaction R10711. No gene is listed for this step.
(3) New starting compound: Aminoimidazole ribotide => 4-Amino-2-methyl-5-(phosphooxymethyl)pyrimidine. Aminoimidazole ribotide + S-Adenosyl-L-methionine <=> 4-Amino-2-methyl-5-(phosphooxymethyl)pyrimidine + 5'-Deoxyadenosine + L-Methionine + Formate + CO (R03472, EC 4.1.99.17). Catalysed by phosphomethylpyrimidine synthase: thiC (NGM10_16870).
(4) 4-Amino-2-methyl-5-(phosphooxymethyl)pyrimidine => 4-Amino-5-hydroxymethyl-2-methylpyrimidine diphosphate. ATP + 4-Amino-2-methyl-5-(phosphooxymethyl)pyrimidine <=> ADP + 4-Amino-5-hydroxymethyl-2-methylpyrimidine diphosphate (R04509, EC 2.7.4.7). Catalysed by hydroxymethylpyrimidine kinase / phosphomethylpyrimidine kinase / thiamine-phosphate diphosphorylase: thiD (NGM10_06875).
(5) 4-Amino-5-hydroxymethyl-2-methylpyrimidine diphosphate + 2-(2-Carboxy-4-methylthiazol-5-yl)ethyl phosphate => Thiamin monophosphate. 4-Amino-5-hydroxymethyl-2-methylpyrimidine diphosphate + 2-(2-Carboxy-4-methylthiazol-5-yl)ethyl phosphate <=> Thiamin monophosphate + Diphosphate + CO2 (R10712, EC 2.5.1.3). Catalysed by hydroxymethylpyrimidine kinase / phosphomethylpyrimidine kinase / thiamine-phosphate diphosphorylase: thiD.
(6) Thiamin monophosphate => Thiamin diphosphate. ATP + Thiamin monophosphate <=> ADP + Thiamin diphosphate (R00617, EC 2.7.4.16). Catalysed by thiamine-monophosphate kinase: thiL (NGM10_10630).

Adenine ribonucleotide biosynthesis, IMP => ADP,ATP (module M00049, complete in this genome)
(1) IMP => N6-(1,2-Dicarboxyethyl)-AMP. GTP + IMP + L-Aspartate <=> GDP + Orthophosphate + N6-(1,2-Dicarboxyethyl)-AMP (R01135, EC 6.3.4.4). Catalysed by adenylosuccinate synthase: NGM10_01795.
(2) N6-(1,2-Dicarboxyethyl)-AMP => AMP. N6-(1,2-Dicarboxyethyl)-AMP <=> Fumarate + AMP (R01083, EC 4.3.2.2). Catalysed by adenylosuccinate lyase: purB (NGM10_04645).
(3) AMP => ADP. ATP + AMP <=> 2 ADP (R00127, EC 2.7.4.3). Catalysed by adenylate kinase: NGM10_12870, NGM10_17580; adenylate kinase: NGM10_00830.
(4) ADP => ATP. ATP + NDP <=> ADP + Nucleoside triphosphate (R00331, EC 2.7.4.6). Catalysed by nucleoside-diphosphate kinase: ndk.

C1-unit interconversion, prokaryotes (module M00140, complete in this genome)
(1) Tetrahydrofolate => 5,10-Methylenetetrahydrofolate. 5,10-Methylenetetrahydrofolate + Glycine + H2O <=> Tetrahydrofolate + L-Serine (R00945, EC 2.1.2.1). Catalysed by glycine hydroxymethyltransferase: NGM10_14265.
(2) 5,10-Methylenetetrahydrofolate <=> 5,10-Methenyltetrahydrofolate. 5,10-Methylenetetrahydrofolate + NADP+ <=> 5,10-Methenyltetrahydrofolate + NADPH (R01220, EC 1.5.1.5). Catalysed by methylenetetrahydrofolate dehydrogenase (NADP+) / methenyltetrahydrofolate cyclohydrolase: NGM10_14270.
(3) 5,10-Methenyltetrahydrofolate <=> 10-Formyltetrahydrofolate. 5,10-Methenyltetrahydrofolate + H2O <=> 10-Formyltetrahydrofolate + H+ (R01655, EC 3.5.4.9). Catalysed by methylenetetrahydrofolate dehydrogenase (NADP+) / methenyltetrahydrofolate cyclohydrolase: NGM10_14270.
(4) 10-Formyltetrahydrofolate => Tetrahydrofolate. Tetrahydrofolate + Formate + ATP <=> ADP + Orthophosphate + 10-Formyltetrahydrofolate (R00943, EC 6.3.4.3). Catalysed by formate--tetrahydrofolate ligase: NGM10_07045.

Heme biosynthesis, plants and bacteria, glutamate => heme (module M00121, partly present)
(1) L-Glutamate => L-Glutamyl-tRNA(Glu). tRNA(Glu) + L-Glutamate + ATP <=> L-Glutamyl-tRNA(Glu) + Diphosphate + AMP (R05578, EC 6.1.1.17). Catalysed by glutamyl-tRNA synthetase: NGM10_14585.
(2) L-Glutamyl-tRNA(Glu) => (S)-4-Amino-5-oxopentanoate. L-Glutamyl-tRNA(Glu) + NADPH + H+ <=> (S)-4-Amino-5-oxopentanoate + tRNA(Glu) + NADP+ (R04109, EC 1.2.1.70). Catalysed by glutamyl-tRNA reductase: hemA (NGM10_12035).
(3) (S)-4-Amino-5-oxopentanoate => 5-Aminolevulinate. 5-Aminolevulinate <=> (S)-4-Amino-5-oxopentanoate (R02272, EC 5.4.3.8). Catalysed by glutamate-1-semialdehyde 2,1-aminomutase: NGM10_08725.
(4) 5-Aminolevulinate => Porphobilinogen. 2 5-Aminolevulinate <=> Porphobilinogen + 2 H2O (R00036, EC 4.2.1.24). Catalysed by porphobilinogen synthase: hemB (NGM10_08740).
(5) Porphobilinogen => Hydroxymethylbilane. 4 Porphobilinogen + H2O <=> Hydroxymethylbilane + 4 Ammonia (R00084, EC 2.5.1.61). Catalysed by hydroxymethylbilane synthase: hemC (NGM10_08700).
(6) Hydroxymethylbilane => Uroporphyrinogen III. Hydroxymethylbilane <=> Uroporphyrinogen III + H2O (R03165, EC 4.2.1.75). Catalysed by uroporphyrinogen-III synthase: NGM10_08695.
(7) Uroporphyrinogen III => Coproporphyrinogen III. Uroporphyrinogen III <=> Coproporphyrinogen III + 4 CO2 (R03197, EC 4.1.1.37). Catalysed by uroporphyrinogen decarboxylase: hemE (NGM10_16520).
(8) Coproporphyrinogen III => Protoporphyrinogen IX. Reaction R03220 or R06895. No gene is listed for this step.
(9) Protoporphyrinogen IX => Protoporphyrin. Protoporphyrinogen IX + 3 Oxygen <=> Protoporphyrin + 3 Hydrogen peroxide (R03222, EC 1.3.3.4). Catalysed by protoporphyrinogen/coproporphyrinogen III oxidase: hemG (NGM10_10890), hemG (NGM10_16510).
(10) Protoporphyrin => Heme. Protoporphyrin + Fe2+ <=> Heme + 2 H+ (R00310, EC 4.98.1.1). Catalysed by protoporphyrin/coproporphyrin ferrochelatase: hemH (NGM10_16505).

Heme biosynthesis, bacteria, glutamyl-tRNA => coproporphyrin III => heme (module M00926, partly present)
(1) L-Glutamyl-tRNA(Glu) => (S)-4-Amino-5-oxopentanoate. Reaction R04109 (hemA), as in step 2 of module M00121.
(2) (S)-4-Amino-5-oxopentanoate => 5-Aminolevulinate. Reaction R02272 (NGM10_08725), as in step 3 of module M00121.
(3) 5-Aminolevulinate => Porphobilinogen. Reaction R00036 (hemB), as in step 4 of module M00121.
(4) Porphobilinogen => Hydroxymethylbilane. Reaction R00084 (hemC), as in step 5 of module M00121.
(5) Hydroxymethylbilane => Uroporphyrinogen III. Reaction R03165 (NGM10_08695), as in step 6 of module M00121.
(6) Uroporphyrinogen III => Coproporphyrinogen III. Reaction R03197 (hemE), as in step 7 of module M00121.
(7) Coproporphyrinogen III => Coproporphyrin III. Coproporphyrinogen III + 3 Oxygen <=> Coproporphyrin III + 3 Hydrogen peroxide (R04178, EC 1.3.3.15). Catalysed by protoporphyrinogen/coproporphyrinogen III oxidase: hemG.
(8) Coproporphyrin III => Fe-coproporphyrin III. Fe-coproporphyrin III + 2 H+ <=> Coproporphyrin III + Fe2+ (R11329, EC 4.99.1.9). Catalysed by protoporphyrin/coproporphyrin ferrochelatase: hemH.
(9) Fe-coproporphyrin III => Heme. Fe-coproporphyrin III + 2 Hydrogen peroxide <=> Heme + 2 CO2 + 4 H2O (R11522, EC 1.3.98.5). Catalysed by hydrogen peroxide-dependent heme synthase: NGM10_10690.

Menaquinone biosynthesis, chorismate (+ polyprenyl-PP) => menaquinol (module M00116, partly present)
(1) Chorismate <=> Isochorismate (R01717, EC 5.4.4.2). Catalysed by menaquinone-specific isochorismate synthase: NGM10_01760.
(2) Isochorismate => 2-Succinyl-5-enolpyruvyl-6-hydroxy-3-cyclohexene-1-carboxylate. Isochorismate + 2-Oxoglutarate <=> 2-Succinyl-5-enolpyruvyl-6-hydroxy-3-cyclohexene-1-carboxylate + CO2 (R08165, EC 2.2.1.9). Catalysed by 2-succinyl-5-enolpyruvyl-6-hydroxy-3-cyclohexene-1-carboxylate synthase: menD (NGM10_01755).
(3) 2-Succinyl-5-enolpyruvyl-6-hydroxy-3-cyclohexene-1-carboxylate => (1R,6R)-6-Hydroxy-2-succinylcyclohexa-2,4-diene-1-carboxylate. Reaction R08166. No gene is listed for this step.
(4) (1R,6R)-6-Hydroxy-2-succinylcyclohexa-2,4-diene-1-carboxylate => 2-Succinylbenzoate. 2-Succinylbenzoate + H2O <=> (1R,6R)-6-Hydroxy-2-succinylcyclohexa-2,4-diene-1-carboxylate (R04031, EC 4.2.1.113). Catalysed by o-succinylbenzoate synthase: NGM10_01715.
(5) 2-Succinylbenzoate => 2-Succinylbenzoyl-CoA. ATP + 2-Succinylbenzoate + CoA <=> AMP + Diphosphate + 2-Succinylbenzoyl-CoA (R04030, EC 6.2.1.26). Catalysed by o-succinylbenzoate---CoA ligase: menE (NGM10_01710).
(6) 2-Succinylbenzoyl-CoA => 1,4-Dihydroxy-2-naphthoyl-CoA. 2-Succinylbenzoyl-CoA <=> 1,4-Dihydroxy-2-naphthoyl-CoA + H2O (R07263, EC 4.1.3.36). Catalysed by naphthoate synthase: NGM10_01740.
(7) 1,4-Dihydroxy-2-naphthoyl-CoA => 1,4-Dihydroxy-2-naphthoate. Reaction R07262. No gene is listed for this step.
(8) 1,4-Dihydroxy-2-naphthoate + all-trans-Polyprenyl diphosphate => Demethylmenaquinol. all-trans-Polyprenyl diphosphate + 1,4-Dihydroxy-2-naphthoate <=> Demethylmenaquinol + Diphosphate + CO2 (R10757, EC 2.5.1.74). Catalysed by 1,4-dihydroxy-2-naphthoate polyprenyltransferase: NGM10_01720.
(9) Demethylmenaquinol => Menaquinol. Reaction R09736. No gene is listed for this step.

Riboflavin biosynthesis, fungi, GTP => riboflavin/FMN/FAD (module M00911, partly present)
(1) GTP => 2,5-Diamino-6-(5-phospho-D-ribosylamino)pyrimidin-4(3H)-one. Reaction R00425. No gene is listed for this step.
(2) 2,5-Diamino-6-(5-phospho-D-ribosylamino)pyrimidin-4(3H)-one => 2,5-Diamino-6-(5-phospho-D-ribitylamino)pyrimidin-4(3H)-one. 2,5-Diamino-6-(5-phospho-D-ribosylamino)pyrimidin-4(3H)-one + NADH + H+ <=> 2,5-Diamino-6-(5-phospho-D-ribitylamino)pyrimidin-4(3H)-one + NAD+ (R09375, EC 1.1.1.302). Catalysed by 2,5-diamino-6-(ribosylamino)-4(3H)-pyrimidinone 5'-phosphate reductase: NGM10_00380. Alternatively: 2,5-Diamino-6-(5-phospho-D-ribosylamino)pyrimidin-4(3H)-one + NADPH + H+ <=> 2,5-Diamino-6-(5-phospho-D-ribitylamino)pyrimidin-4(3H)-one + NADP+ (R09376, EC 1.1.1.302). Catalysed by 2,5-diamino-6-(ribosylamino)-4(3H)-pyrimidinone 5'-phosphate reductase: NGM10_00380.
(3) 2,5-Diamino-6-(5-phospho-D-ribitylamino)pyrimidin-4(3H)-one => 5-Amino-6-(5'-phospho-D-ribitylamino)uracil. Reaction R09377. No gene is listed for this step.
(4) 5-Amino-6-(5'-phospho-D-ribitylamino)uracil => 5-Amino-6-(1-D-ribitylamino)uracil. Reaction R07280. No gene is listed for this step.
(5) New starting compound: D-Ribulose 5-phosphate => L-3,4-Dihydroxybutan-2-one 4-phosphate. D-Ribulose 5-phosphate <=> L-3,4-Dihydroxybutan-2-one 4-phosphate + Formate (R07281, EC 4.1.99.12). Catalysed by 3,4-dihydroxy 2-butanone 4-phosphate synthase: ribB (NGM10_09120).
(6) 5-Amino-6-(1-D-ribitylamino)uracil + L-3,4-Dihydroxybutan-2-one 4-phosphate => 6,7-Dimethyl-8-(D-ribityl)lumazine. 5-Amino-6-(1-D-ribitylamino)uracil + L-3,4-Dihydroxybutan-2-one 4-phosphate <=> 6,7-Dimethyl-8-(D-ribityl)lumazine + 2 H2O + Orthophosphate (R04457, EC 2.5.1.78). Catalysed by 6,7-dimethyl-8-ribityllumazine synthase: ribH (NGM10_03285).
(7) 6,7-Dimethyl-8-(D-ribityl)lumazine => Riboflavin. 2 6,7-Dimethyl-8-(D-ribityl)lumazine <=> Riboflavin + 5-Amino-6-(1-D-ribitylamino)uracil (R00066, EC 2.5.1.9). Catalysed by riboflavin synthase: NGM10_06235.
(8) Riboflavin => FMN. Reaction R00549. No gene is listed for this step.
(9) FMN => FAD. Reaction R00161. No gene is listed for this step.

NAD biosynthesis, aspartate => quinolinate => NAD (module M00115, partly present)
(1) L-Aspartate => Iminoaspartate. L-Aspartate + Oxygen <=> Iminoaspartate + Hydrogen peroxide (R00481, EC 1.4.3.16). Catalysed by L-aspartate oxidase: NGM10_12965.
(2) Iminoaspartate => Quinolinate. Quinolinate + 2 H2O + Orthophosphate <=> Iminoaspartate + Glycerone phosphate (R04292, EC 2.5.1.72). Catalysed by quinolinate synthase: nadA (NGM10_12960).
(3) Quinolinate => Nicotinate D-ribonucleotide. Nicotinate D-ribonucleotide + Diphosphate + CO2 <=> Quinolinate + 5-Phospho-alpha-D-ribose 1-diphosphate (R03348, EC 2.4.2.19). Catalysed by nicotinate-nucleotide pyrophosphorylase (carboxylating): nadC (NGM10_12970).
(4) Nicotinate D-ribonucleotide => Deamino-NAD+. Reaction R03005. No gene is listed for this step.
(5) Deamino-NAD+ => NAD+. ATP + Deamino-NAD+ + Ammonia <=> AMP + Diphosphate + NAD+ (R00189, EC 6.3.1.5). Catalysed by NAD+ synthase: NGM10_10740.

Pantothenate biosynthesis, valine/L-aspartate => pantothenate (module M00119, partly present)
(1) L-Valine <=> 3-Methyl-2-oxobutanoic acid. L-Valine + 2-Oxoglutarate <=> 3-Methyl-2-oxobutanoic acid + L-Glutamate (R01214, EC 2.6.1.42). Catalysed by branched-chain amino acid aminotransferase: NGM10_05100, NGM10_09115.
(2) 3-Methyl-2-oxobutanoic acid => 2-Dehydropantoate. Reaction R01226 (panB), as in step 1 of module M00914.
(3) 2-Dehydropantoate => (R)-Pantoate. Reaction R02472 (NGM10_08660), as in step 2 of module M00914.
(4) New starting compound: L-Aspartate => beta-Alanine. L-Aspartate <=> beta-Alanine + CO2 (R00489, EC 4.1.1.11). Catalysed by tyrosine decarboxylase / aspartate 1-decarboxylase: mfnA (NGM10_05005).
(5) (R)-Pantoate + beta-Alanine => Pantothenate. Reaction R02473. No gene is listed for this step.

Lipoic acid biosynthesis, plants and bacteria, octanoyl-ACP => dihydrolipoyl-E2/H (module M00881, partly present)
(1) Octanoyl-[acp] => [Lipoyl-carrier protein E2]-N6-octanoyl-L-lysine. Reaction R12427. No gene is listed for this step.
(2) [Lipoyl-carrier protein E2]-N6-octanoyl-L-lysine => Enzyme N6-(dihydrolipoyl)lysine. [Lipoyl-carrier protein E2]-N6-octanoyl-L-lysine + [Fe-S] cluster scaffold protein carrying a [4Fe-4S]2+ cluster + 2 S-Adenosyl-L-methionine + 2 Reduced [2Fe-2S] ferredoxin + 8 H+ <=> Enzyme N6-(dihydrolipoyl)lysine + [Fe-S] cluster scaffold protein + 2 Hydrogen sulfide + 4 Fe2+ + 2 L-Methionine + 2 5'-Deoxyadenosine + 2 Oxidized [2Fe-2S] ferredoxin (R12423, EC 2.8.1.8). Catalysed by lipoyl synthase: lipA (NGM10_08325).
(3) From the substrate of step 1: Octanoyl-[acp] => [Glycine cleavage system H]-N6-octanoyl-L-lysine. Reaction R12428. No gene is listed for this step.
(4) [Glycine cleavage system H]-N6-octanoyl-L-lysine => Dihydrolipoylprotein. [Glycine cleavage system H]-N6-octanoyl-L-lysine + [Fe-S] cluster scaffold protein carrying a [4Fe-4S]2+ cluster + 2 S-Adenosyl-L-methionine + 2 Reduced [2Fe-2S] ferredoxin + 8 H+ <=> Dihydrolipoylprotein + [Fe-S] cluster scaffold protein + 2 Hydrogen sulfide + 4 Fe2+ + 2 L-Methionine + 2 5'-Deoxyadenosine + 2 Oxidized [2Fe-2S] ferredoxin (R12424, EC 2.8.1.8). Catalysed by lipoyl synthase: lipA.

Further reactions
  3-Ketoglutaryl-[acp] methyl ester => 3-Hydroxyglutaryl-[acp] methyl ester. 3-Ketoglutaryl-[acp] methyl ester + NADPH + H+ <=> 3-Hydroxyglutaryl-[acp] methyl ester + NADP+ (R10116, EC 1.1.1.100). Catalysed by 3-oxoacyl-[acyl-carrier protein] reductase: NGM10_09445, NGM10_14975, NGM10_17950.
  3-Ketopimeloyl-[acp] methyl ester => 3-Hydroxypimeloyl-[acp] methyl ester. 3-Ketopimeloyl-[acp] methyl ester + NADPH + H+ <=> 3-Hydroxypimeloyl-[acp] methyl ester + NADP+ (R10120, EC 1.1.1.100). Catalysed by 3-oxoacyl-[acyl-carrier protein] reductase: NGM10_09445, NGM10_14975, NGM10_17950.
  Adenylyl-[sulfur-carrier protein] => Thiocarboxy-[sulfur-carrier protein]. [Enzyme]-S-sulfanylcysteine + Adenylyl-[sulfur-carrier protein] + Reduced acceptor <=> AMP + Thiocarboxy-[sulfur-carrier protein] + [Enzyme]-cysteine + Acceptor (R07461, EC 2.8.1.4). Catalysed by tRNA uracil 4-sulfurtransferase: NGM10_00200.
  Cob(II)yrinate a,c diamide => Adenosyl cobyrinate a,c diamide. 2 ATP + 2 Cob(II)yrinate a,c diamide + [Reduced NADPH---hemoprotein reductase] <=> 2 Triphosphate + 2 Adenosyl cobyrinate a,c diamide + [Oxidized NADPH---hemoprotein reductase] (R12184, EC 2.5.1.17). Catalysed by cob(I)alamin adenosyltransferase: NGM10_13455; cob(I)alamin adenosyltransferase: NGM10_05720.
  3-Hydroxy-L-kynurenine => 3-Hydroxyanthranilate. 3-Hydroxy-L-kynurenine + H2O <=> 3-Hydroxyanthranilate + L-Alanine (R02668, EC 3.7.1.3). Catalysed by kynureninase: kynU (NGM10_08020).
  6-(Hydroxymethyl)-7,8-dihydropterin => Dihydropteroate. 6-(Hydroxymethyl)-7,8-dihydropterin + 4-Aminobenzoate <=> Dihydropteroate + H2O (R03066, EC 2.5.1.15). Catalysed by dihydropteroate synthase: folP (NGM10_02220).
  6-Hydroxymethyl-7,8-dihydropterin diphosphate => Dihydropteroate. 6-Hydroxymethyl-7,8-dihydropterin diphosphate + 4-Aminobenzoate <=> Diphosphate + Dihydropteroate (R03067, EC 2.5.1.15). Catalysed by dihydropteroate synthase: folP.
  UDP-glucose => UDP-glucuronate. UDP-glucose + H2O + 2 NAD+ <=> UDP-glucuronate + 2 NADH + 2 H+ (R00286, EC 1.1.1.22). Catalysed by UDPglucose 6-dehydrogenase: NGM10_11650.
  L-Tyrosine => Tyramine. L-Tyrosine <=> Tyramine + CO2 (R00736, EC 4.1.1.25). Catalysed by tyrosine decarboxylase / aspartate 1-decarboxylase: mfnA.
  3-Aminopropanal => beta-Alanine. 3-Aminopropanal + NAD+ + H2O <=> beta-Alanine + NADH + H+ (R00904, EC 1.2.1.3). Catalysed by aldehyde dehydrogenase (NAD+): NGM10_00505, NGM10_07050, NGM10_13820.
  Fe-coproporphyrin III => Heme. Fe-coproporphyrin III + 2 S-Adenosyl-L-methionine <=> Heme + 2 CO2 + 2 5'-Deoxyadenosine + 2 L-Methionine (R12002, EC 1.3.98.6). Catalysed by AdoMet-dependent heme synthase: NGM10_10885.
  Dihydrolipoylprotein => Enzyme N6-(dihydrolipoyl)lysine. Dihydrolipoylprotein + Lipoyl-carrier protein E2 <=> Glycine cleavage system H + Enzyme N6-(dihydrolipoyl)lysine (R12432, EC 2.3.1.204). Catalysed by lipoyl-[GcvH]:protein N-lipoyltransferase: NGM10_07195.
  D-Ribose 5-phosphate + D-Glyceraldehyde 3-phosphate + L-Glutamine => Pyridoxal phosphate. D-Ribose 5-phosphate + D-Glyceraldehyde 3-phosphate + L-Glutamine <=> Pyridoxal phosphate + L-Glutamate + 3 H2O + Orthophosphate (R10089, EC 4.3.3.6). Catalysed by pyridoxal 5'-phosphate synthase pdxS subunit: pdxS (NGM10_11925); pyridoxal 5'-phosphate synthase pdxT subunit: pdxT (NGM10_06065).
  7,8-Dihydroneopterin 3'-triphosphate => 7,8-Dihydroneopterin. 7,8-Dihydroneopterin 3'-triphosphate + 3 H2O <=> 7,8-Dihydroneopterin + 3 Orthophosphate (R04620, EC 3.1.3.1). Catalysed by alkaline phosphatase D: family.
  Heme => Heme O. Heme + H2O + trans,trans-Farnesyl diphosphate <=> Heme O + Diphosphate (R07411, EC 2.5.1.141). Catalysed by heme o synthase: cyoE (NGM10_03145).
  Heme O => Heme A. Heme O + H2O + 2 Acceptor <=> Heme A + 2 Reduced acceptor (R07412, EC 1.17.99.9). Catalysed by heme a synthase: NGM10_13265.
  7,8-Dihydroneopterin 3'-triphosphate => 6-Pyruvoyltetrahydropterin. 7,8-Dihydroneopterin 3'-triphosphate <=> 6-Pyruvoyltetrahydropterin + Triphosphate (R04286, EC 4.2.3.12). Catalysed by 6-pyruvoyltetrahydropterin/6-carboxytetrahydropterin synthase: NGM10_01915.
  4-Methyl-5-(2-phosphooxyethyl)thiazole + 4-Amino-5-hydroxymethyl-2-methylpyrimidine diphosphate => Thiamin monophosphate. 4-Amino-5-hydroxymethyl-2-methylpyrimidine diphosphate + 4-Methyl-5-(2-phosphooxyethyl)thiazole <=> Diphosphate + Thiamin monophosphate (R03223, EC 2.5.1.3). Catalysed by hydroxymethylpyrimidine kinase / phosphomethylpyrimidine kinase / thiamine-phosphate diphosphorylase: thiD.
  NAD+ => NADP+. ATP + NAD+ <=> ADP + NADP+ (R00104, EC 2.7.1.23). Catalysed by NAD+ kinase: NGM10_03090, NGM10_13010.
  4-Amino-5-hydroxymethyl-2-methylpyrimidine => 4-Amino-2-methyl-5-(phosphooxymethyl)pyrimidine. ATP + 4-Amino-5-hydroxymethyl-2-methylpyrimidine <=> ADP + 4-Amino-2-methyl-5-(phosphooxymethyl)pyrimidine (R03471, EC 2.7.1.49). Catalysed by hydroxymethylpyrimidine kinase / phosphomethylpyrimidine kinase / thiamine-phosphate diphosphorylase: thiD.
  Enzyme N6-(dihydrolipoyl)lysine <=> Enzyme N6-(lipoyl)lysine. Enzyme N6-(dihydrolipoyl)lysine + NAD+ <=> Enzyme N6-(lipoyl)lysine + NADH + H+ (R07618, EC 1.8.1.4). Catalysed by dihydrolipoyl dehydrogenase: lpdA (NGM10_08275).
  L-Methionine => S-Adenosyl-L-methionine. Orthophosphate + Diphosphate + S-Adenosyl-L-methionine <=> ATP + L-Methionine + H2O (R00177, EC 2.5.1.6). Catalysed by S-adenosylmethionine synthetase: NGM10_00205, NGM10_17555.
  Nicotinate => Nicotinate D-ribonucleotide. Nicotinate D-ribonucleotide + Diphosphate + ADP + Orthophosphate <=> Nicotinate + 5-Phospho-alpha-D-ribose 1-diphosphate + ATP + H2O + H+ (R01724, EC 6.3.4.21). Catalysed by nicotinate phosphoribosyltransferase: NGM10_07235.
  Cob(I)alamin => Cobamide coenzyme. ATP + Cob(I)alamin <=> Triphosphate + Cobamide coenzyme (R01492, EC 2.5.1.17). Catalysed by cob(I)alamin adenosyltransferase: NGM10_13455; cob(I)alamin adenosyltransferase: NGM10_05720.
  Octanoic acid => [Lipoyl-carrier protein E2]-N6-octanoyl-L-lysine. ATP + Octanoic acid + Lipoyl-carrier protein E2 <=> [Lipoyl-carrier protein E2]-N6-octanoyl-L-lysine + AMP + Diphosphate (R12429, EC 6.3.1.20). Catalysed by lipoate---protein ligase: NGM10_05900.

Modules complete in this genome
  Adenine ribonucleotide biosynthesis, IMP => ADP,ATP (M00049)
  De novo pyrimidine biosynthesis, glutamine (+ PRPP) => UMP (M00051)
  Pyrimidine ribonucleotide biosynthesis, UMP => UDP/UTP,CDP/CTP (M00052)
  C1-unit interconversion, prokaryotes (M00140)
  F420 biosynthesis, archaea (M00378)
  Molybdenum cofactor biosynthesis, GTP => molybdenum cofactor (M00880)
  Coenzyme A biosynthesis, archaea, 2-oxoisovalerate => 4-phosphopantoate => CoA (M00914)
  Pyridoxal phosphate biosynthesis, R5P + glyceraldehyde-3P + glutamine => pyridoxal-P (M00916)
  Thiamine biosynthesis, archaea, AIR (+ NAD+) => TMP/TPP (M00896)
